SRR22360815_bin.4 (ParkinsonLab/Chicken_microbiome), a genome-scale metabolic model of an organism or community that the file does not name: subsystems with one or two reactions

(aminomethyl)phosphonate degradation
- H2O + PPi -> 2 Phosphate + H+ in the cytosol. diphosphate phosphohydrolase (EC 3.6.1.1), encoded by k141_88313_2538_3446.
- H2O + Triphosphate -> PPi + Phosphate + H+ in the cytosol. Triphosphate phosphohydrolase (EC 3.6.1.1), encoded by k141_88313_2538_3446.

glyphosate degradation III
- H2O + PPi -> 2 Phosphate + H+ in the cytosol. diphosphate phosphohydrolase (EC 3.6.1.1), encoded by k141_88313_2538_3446.
- H2O + Triphosphate -> PPi + Phosphate + H+ in the cytosol. Triphosphate phosphohydrolase (EC 3.6.1.1), encoded by k141_88313_2538_3446.

adenosine ribonucleotides de novo biosynthesis
- H+ + ATP + AMP <-> 2 ADP in the cytosol. ATP:AMP phosphotransferase (EC 2.7.4.3), encoded by k141_11517_1410_796.
- H+ + ATP + dAMP <-> ADP + dADP in the cytosol. ATP:dAMP phosphotransferase (EC 2.7.4.3), encoded by k141_11517_1410_796.

L-methionine degradation I (to L-homocysteine)
- H2O + ATP + L-Methionine -> PPi + Phosphate + H+ + S-Adenosyl-L-methionine in the cytosol. ATP:L-methionine S-adenosyltransferase (EC 2.5.1.6, 2.4.2.13), encoded by k141_93243_2222_3238.
- H2O + ATP + Selenomethionine -> PPi + Phosphate + H+ + Se-Adenosylselenomethionine in the cytosol. ATP:L-selenomethione S-adenosyltransferase (EC 2.5.1.6, 2.4.2.13), encoded by k141_93243_2222_3238.

S-adenosyl-L-methionine cycle II
- H2O + ATP + L-Methionine -> PPi + Phosphate + H+ + S-Adenosyl-L-methionine in the cytosol. ATP:L-methionine S-adenosyltransferase (EC 2.5.1.6, 2.4.2.13), encoded by k141_93243_2222_3238.
- H2O + ATP + Selenomethionine -> PPi + Phosphate + H+ + Se-Adenosylselenomethionine in the cytosol. ATP:L-selenomethione S-adenosyltransferase (EC 2.5.1.6, 2.4.2.13), encoded by k141_93243_2222_3238.

S-adenosyl-L-methionine salvage I
- H2O + ATP + L-Methionine -> PPi + Phosphate + H+ + S-Adenosyl-L-methionine in the cytosol. ATP:L-methionine S-adenosyltransferase (EC 2.5.1.6, 2.4.2.13), encoded by k141_93243_2222_3238.
- H2O + ATP + Selenomethionine -> PPi + Phosphate + H+ + Se-Adenosylselenomethionine in the cytosol. ATP:L-selenomethione S-adenosyltransferase (EC 2.5.1.6, 2.4.2.13), encoded by k141_93243_2222_3238.

S-adenosyl-L-methionine biosynthesis
- H2O + ATP + L-Methionine -> PPi + Phosphate + H+ + S-Adenosyl-L-methionine in the cytosol. ATP:L-methionine S-adenosyltransferase (EC 2.5.1.6, 2.4.2.13), encoded by k141_93243_2222_3238.
- H2O + ATP + Selenomethionine -> PPi + Phosphate + H+ + Se-Adenosylselenomethionine in the cytosol. ATP:L-selenomethione S-adenosyltransferase (EC 2.5.1.6, 2.4.2.13), encoded by k141_93243_2222_3238.

PWY-6151-GS
- H2O + ATP + L-Methionine -> PPi + Phosphate + H+ + S-Adenosyl-L-methionine in the cytosol. ATP:L-methionine S-adenosyltransferase (EC 2.5.1.6, 2.4.2.13), encoded by k141_93243_2222_3238.
- H2O + ATP + Selenomethionine -> PPi + Phosphate + H+ + Se-Adenosylselenomethionine in the cytosol. ATP:L-selenomethione S-adenosyltransferase (EC 2.5.1.6, 2.4.2.13), encoded by k141_93243_2222_3238.

L-lysine fermentation to acetate and butanoate
- Phosphate + Acetyl-CoA <-> CoA + Acetylphosphate in the cytosol. acetyl-CoA:phosphate acetyltransferase (EC 2.3.1.8), encoded by k141_39809_825_1823.
- ATP + Acetate <-> ADP + Acetylphosphate in the cytosol. ATP:acetate phosphotransferase (EC 2.7.2.1), encoded by k141_56204_296_1492.

gallate degradation III (anaerobic)
- Phosphate + Acetyl-CoA <-> CoA + Acetylphosphate in the cytosol. acetyl-CoA:phosphate acetyltransferase (EC 2.3.1.8), encoded by k141_39809_825_1823.
- ATP + Acetate <-> ADP + Acetylphosphate in the cytosol. ATP:acetate phosphotransferase (EC 2.7.2.1), encoded by k141_56204_296_1492.

acetate and ATP formation from acetyl-CoA I
- Phosphate + Acetyl-CoA <-> CoA + Acetylphosphate in the cytosol. acetyl-CoA:phosphate acetyltransferase (EC 2.3.1.8), encoded by k141_39809_825_1823.
- ATP + Acetate <-> ADP + Acetylphosphate in the cytosol. ATP:acetate phosphotransferase (EC 2.7.2.1), encoded by k141_56204_296_1492.

sulfoacetaldehyde degradation I
- Phosphate + Acetyl-CoA <-> CoA + Acetylphosphate in the cytosol. acetyl-CoA:phosphate acetyltransferase (EC 2.3.1.8), encoded by k141_39809_825_1823.

pyruvate fermentation to acetate II
- Phosphate + Acetyl-CoA <-> CoA + Acetylphosphate in the cytosol. acetyl-CoA:phosphate acetyltransferase (EC 2.3.1.8), encoded by k141_39809_825_1823.
- ATP + Acetate <-> ADP + Acetylphosphate in the cytosol. ATP:acetate phosphotransferase (EC 2.7.2.1), encoded by k141_56204_296_1492.

sulfolactate degradation II
- Phosphate + Acetyl-CoA <-> CoA + Acetylphosphate in the cytosol. acetyl-CoA:phosphate acetyltransferase (EC 2.3.1.8), encoded by k141_39809_825_1823.

lactate fermentation to acetate, CO2 and hydrogen (Desulfovibrionales)
- Phosphate + Acetyl-CoA <-> CoA + Acetylphosphate in the cytosol. acetyl-CoA:phosphate acetyltransferase (EC 2.3.1.8), encoded by k141_39809_825_1823.
- ATP + Acetate <-> ADP + Acetylphosphate in the cytosol. ATP:acetate phosphotransferase (EC 2.7.2.1), encoded by k141_56204_296_1492.

UDP-alpha-D-glucuronate biosynthesis (from UDP-glucose)
- H2O + 2 NAD + UDP-glucose <-> 3 H+ + 2 NADH + UDPglucuronate in the cytosol. UDP-glucose:NAD+ 6-oxidoreductase (EC 1.1.1.22), encoded by k141_139720_13008_14300.

teichuronic acid biosynthesis (B. subtilis 168)
- H2O + 2 NAD + UDP-glucose <-> 3 H+ + 2 NADH + UDPglucuronate in the cytosol. UDP-glucose:NAD+ 6-oxidoreductase (EC 1.1.1.22), encoded by k141_139720_13008_14300.
- UDP-N-acetylglucosamine <-> UDP-N-acetyl-D-galactosamine in the cytosol. UDP-N-acetyl-D-glucosamine 4-epimerase (EC 5.1.3.7), encoded by k141_3147_3945_2950.

purine nucleobases degradation I (anaerobic)
- ATP + Acetate <-> ADP + Acetylphosphate in the cytosol. ATP:acetate phosphotransferase (EC 2.7.2.1), encoded by k141_56204_296_1492.
- H2O + 5-10-Methenyltetrahydrofolate <-> H+ + 10-Formyltetrahydrofolate in the cytosol. 5,10-Methenyltetrahydrofolate 5-hydrolase(decyclizing) (EC 3.5.4.9), encoded by k141_56644_2778_3608.

glycine degradation (Stickland reaction)
- ATP + Acetate <-> ADP + Acetylphosphate in the cytosol. ATP:acetate phosphotransferase (EC 2.7.2.1), encoded by k141_56204_296_1492.

glyoxylate cycle
- H2O + Acetyl-CoA + Oxaloacetate -> H+ + CoA + Citrate in the cytosol. acetyl-CoA:oxaloacetate C-acetyltransferase (thioester-hydrolysing) (EC 2.3.3.3, 2.3.3.16, 2.3.3.1, 4.1.3.7), encoded by k141_59436_183_1526.

TCA cycle IV (2-oxoglutarate decarboxylase)
- H2O + Acetyl-CoA + Oxaloacetate -> H+ + CoA + Citrate in the cytosol. acetyl-CoA:oxaloacetate C-acetyltransferase (thioester-hydrolysing) (EC 2.3.3.3, 2.3.3.16, 2.3.3.1, 4.1.3.7), encoded by k141_59436_183_1526.

partial TCA cycle (obligate autotrophs)
- H2O + Acetyl-CoA + Oxaloacetate -> H+ + CoA + Citrate in the cytosol. acetyl-CoA:oxaloacetate C-acetyltransferase (thioester-hydrolysing) (EC 2.3.3.3, 2.3.3.16, 2.3.3.1, 4.1.3.7), encoded by k141_59436_183_1526.

methylaspartate cycle
- H2O + Acetyl-CoA + Oxaloacetate -> H+ + CoA + Citrate in the cytosol. acetyl-CoA:oxaloacetate C-acetyltransferase (thioester-hydrolysing) (EC 2.3.3.3, 2.3.3.16, 2.3.3.1, 4.1.3.7), encoded by k141_59436_183_1526.

TCA cycle V (2-oxoglutarate synthase)
- H2O + Acetyl-CoA + Oxaloacetate -> H+ + CoA + Citrate in the cytosol. acetyl-CoA:oxaloacetate C-acetyltransferase (thioester-hydrolysing) (EC 2.3.3.3, 2.3.3.16, 2.3.3.1, 4.1.3.7), encoded by k141_59436_183_1526.

TCA cycle VII (acetate-producers)
- H2O + Acetyl-CoA + Oxaloacetate -> H+ + CoA + Citrate in the cytosol. acetyl-CoA:oxaloacetate C-acetyltransferase (thioester-hydrolysing) (EC 2.3.3.3, 2.3.3.16, 2.3.3.1, 4.1.3.7), encoded by k141_59436_183_1526.

TCA cycle VI (Helicobacter)
- H2O + Acetyl-CoA + Oxaloacetate -> H+ + CoA + Citrate in the cytosol. acetyl-CoA:oxaloacetate C-acetyltransferase (thioester-hydrolysing) (EC 2.3.3.3, 2.3.3.16, 2.3.3.1, 4.1.3.7), encoded by k141_59436_183_1526.

TCA cycle I (prokaryotic)
- H2O + Acetyl-CoA + Oxaloacetate -> H+ + CoA + Citrate in the cytosol. acetyl-CoA:oxaloacetate C-acetyltransferase (thioester-hydrolysing) (EC 2.3.3.3, 2.3.3.16, 2.3.3.1, 4.1.3.7), encoded by k141_59436_183_1526.

UDP-N-acetyl-D-galactosamine biosynthesis I
- UDP-N-acetylglucosamine <-> UDP-N-acetyl-D-galactosamine in the cytosol. UDP-N-acetyl-D-glucosamine 4-epimerase (EC 5.1.3.7), encoded by k141_3147_3945_2950.

L-homoserine biosynthesis
- ATP + L-Aspartate <-> ADP + 4-Phospho-L-aspartate in the cytosol. ATP:L-aspartate 4-phosphotransferase (EC 2.7.2.4), encoded by k141_87515_3795_2659.
- Phosphate + NADP + L-Aspartate4-semialdehyde <-> H+ + 4-Phospho-L-aspartate + NADPH in the cytosol. L-Aspartate-4-semialdehyde:NADP+ oxidoreductase (phosphorylating) (EC 1.2.1.11), encoded by k141_99061_3458_2439.

ectoine biosynthesis
- ATP + L-Aspartate <-> ADP + 4-Phospho-L-aspartate in the cytosol. ATP:L-aspartate 4-phosphotransferase (EC 2.7.2.4), encoded by k141_87515_3795_2659.
- Phosphate + NADP + L-Aspartate4-semialdehyde <-> H+ + 4-Phospho-L-aspartate + NADPH in the cytosol. L-Aspartate-4-semialdehyde:NADP+ oxidoreductase (phosphorylating) (EC 1.2.1.11), encoded by k141_99061_3458_2439.

spermidine biosynthesis II
- ATP + L-Aspartate <-> ADP + 4-Phospho-L-aspartate in the cytosol. ATP:L-aspartate 4-phosphotransferase (EC 2.7.2.4), encoded by k141_87515_3795_2659.
- Phosphate + NADP + L-Aspartate4-semialdehyde <-> H+ + 4-Phospho-L-aspartate + NADPH in the cytosol. L-Aspartate-4-semialdehyde:NADP+ oxidoreductase (phosphorylating) (EC 1.2.1.11), encoded by k141_99061_3458_2439.

norspermidine biosynthesis
- ATP + L-Aspartate <-> ADP + 4-Phospho-L-aspartate in the cytosol. ATP:L-aspartate 4-phosphotransferase (EC 2.7.2.4), encoded by k141_87515_3795_2659.
- Phosphate + NADP + L-Aspartate4-semialdehyde <-> H+ + 4-Phospho-L-aspartate + NADPH in the cytosol. L-Aspartate-4-semialdehyde:NADP+ oxidoreductase (phosphorylating) (EC 1.2.1.11), encoded by k141_99061_3458_2439.

grixazone biosynthesis
- ATP + L-Aspartate <-> ADP + 4-Phospho-L-aspartate in the cytosol. ATP:L-aspartate 4-phosphotransferase (EC 2.7.2.4), encoded by k141_87515_3795_2659.
- Phosphate + NADP + L-Aspartate4-semialdehyde <-> H+ + 4-Phospho-L-aspartate + NADPH in the cytosol. L-Aspartate-4-semialdehyde:NADP+ oxidoreductase (phosphorylating) (EC 1.2.1.11), encoded by k141_99061_3458_2439.

L-methionine biosynthesis IV
- ATP + L-Aspartate <-> ADP + 4-Phospho-L-aspartate in the cytosol. ATP:L-aspartate 4-phosphotransferase (EC 2.7.2.4), encoded by k141_87515_3795_2659.
- Phosphate + NADP + L-Aspartate4-semialdehyde <-> H+ + 4-Phospho-L-aspartate + NADPH in the cytosol. L-Aspartate-4-semialdehyde:NADP+ oxidoreductase (phosphorylating) (EC 1.2.1.11), encoded by k141_99061_3458_2439.

platensimycin biosynthesis
- ATP + L-Aspartate <-> ADP + 4-Phospho-L-aspartate in the cytosol. ATP:L-aspartate 4-phosphotransferase (EC 2.7.2.4), encoded by k141_87515_3795_2659.
- Phosphate + NADP + L-Aspartate4-semialdehyde <-> H+ + 4-Phospho-L-aspartate + NADPH in the cytosol. L-Aspartate-4-semialdehyde:NADP+ oxidoreductase (phosphorylating) (EC 1.2.1.11), encoded by k141_99061_3458_2439.

cremeomycin biosynthesis
- ATP + L-Aspartate <-> ADP + 4-Phospho-L-aspartate in the cytosol. ATP:L-aspartate 4-phosphotransferase (EC 2.7.2.4), encoded by k141_87515_3795_2659.
- Phosphate + NADP + L-Aspartate4-semialdehyde <-> H+ + 4-Phospho-L-aspartate + NADPH in the cytosol. L-Aspartate-4-semialdehyde:NADP+ oxidoreductase (phosphorylating) (EC 1.2.1.11), encoded by k141_99061_3458_2439.

PWY-6559-2
- ATP + L-Aspartate <-> ADP + 4-Phospho-L-aspartate in the cytosol. ATP:L-aspartate 4-phosphotransferase (EC 2.7.2.4), encoded by k141_87515_3795_2659.
- Phosphate + NADP + L-Aspartate4-semialdehyde <-> H+ + 4-Phospho-L-aspartate + NADPH in the cytosol. L-Aspartate-4-semialdehyde:NADP+ oxidoreductase (phosphorylating) (EC 1.2.1.11), encoded by k141_99061_3458_2439.

Dummy subsystem
- ATP + L-Aspartate <-> ADP + 4-Phospho-L-aspartate in the cytosol. ATP:L-aspartate 4-phosphotransferase (EC 2.7.2.4), encoded by k141_87515_3795_2659.
- Phosphate + NADP + L-Aspartate4-semialdehyde <-> H+ + 4-Phospho-L-aspartate + NADPH in the cytosol. L-Aspartate-4-semialdehyde:NADP+ oxidoreductase (phosphorylating) (EC 1.2.1.11), encoded by k141_99061_3458_2439.

CMP phosphorylation
- H+ + ATP + CMP -> ADP + CDP in the cytosol. ATP:CMP phosphotransferase (EC 2.7.4.22, 2.7.4.14, 2.7.4.5), encoded by k141_100977_4747_4046 or k141_107822_2790_2173.
- H+ + ATP + dCMP <-> ADP + dCDP in the cytosol. ATP:dCMP phosphotransferase (EC 2.7.4.22, 2.7.4.14, 2.7.4.5), encoded by k141_100977_4747_4046 or k141_107822_2790_2173.

formaldehyde assimilation I (serine pathway)
- 2-Phospho-D-glycerate <-> H2O + Phosphoenolpyruvate in the cytosol. 2-phospho-D-glycerate hydro-lyase (phosphoenolpyruvate-forming) (EC 4.2.1.11), encoded by k141_133553_4786_5910 or k141_90352_2_1021.
- 3-Phospho-D-erythronate <-> H2O + Phosphoenol-4-deoxy-3-tetrulosonate in the cytosol. 3-Phospho-D-erythronate hydro-lyase (EC 4.2.1.11), encoded by k141_133553_4786_5910 or k141_90352_2_1021.

peptidoglycan recycling I
- Phosphoenolpyruvate + UDP-N-acetylglucosamine -> Phosphate + UDP-N-acetylglucosamine enolpyruvate in the cytosol. Phosphoenolpyruvate:UDP-N-acetyl-D-glucosamine 1-carboxyvinyl-transferase (EC 2.5.1.7), encoded by k141_107404_2163_913 or k141_91471_3636_4877.
- D-Glucosamine1-phosphate <-> D-Glucosamine phosphate in the cytosol. D-Glucosamine 1-phosphate 1,6-phosphomutase (EC 5.4.2.10), encoded by k141_111686_4_1149.

pyruvate fermentation to lactate
- NAD + L-Lactate <-> H+ + Pyruvate + NADH in the cytosol. (S)-Lactate:NAD+ oxidoreductase (EC 1.1.1.27), encoded by k141_138394_4402_3494.
- NAD + 3-Mercaptolactate <-> H+ + NADH + Mercaptopyruvate in the cytosol. 3-Mercaptolactate:NAD+ oxidoreductase (EC 1.1.1.27), encoded by k141_138394_4402_3494.

PWY-8086-GS
- NAD + L-Lactate <-> H+ + Pyruvate + NADH in the cytosol. (S)-Lactate:NAD+ oxidoreductase (EC 1.1.1.27), encoded by k141_138394_4402_3494.
- NAD + 3-Mercaptolactate <-> H+ + NADH + Mercaptopyruvate in the cytosol. 3-Mercaptolactate:NAD+ oxidoreductase (EC 1.1.1.27), encoded by k141_138394_4402_3494.

CDP-diacylglycerol biosynthesis II
- H+ + NADH + Glycerone-phosphate -> NAD + Glycerol-3-phosphate in the cytosol. sn-Glycerol-3-phosphate:NAD+ 2-oxidoreductase (EC 1.1.1.94), encoded by k141_109332_3161_2190.
- H+ + NADPH + Glycerone-phosphate -> NADP + Glycerol-3-phosphate in the cytosol. sn-Glycerol-3-phosphate:NADP+ 2-oxidoreductase (EC 1.1.1.94), encoded by k141_109332_3161_2190.

CDP-diacylglycerol biosynthesis I
- H+ + NADH + Glycerone-phosphate -> NAD + Glycerol-3-phosphate in the cytosol. sn-Glycerol-3-phosphate:NAD+ 2-oxidoreductase (EC 1.1.1.94), encoded by k141_109332_3161_2190.
- H+ + NADPH + Glycerone-phosphate -> NADP + Glycerol-3-phosphate in the cytosol. sn-Glycerol-3-phosphate:NADP+ 2-oxidoreductase (EC 1.1.1.94), encoded by k141_109332_3161_2190.

CDP-diacylglycerol biosynthesis III
- H+ + NADH + Glycerone-phosphate -> NAD + Glycerol-3-phosphate in the cytosol. sn-Glycerol-3-phosphate:NAD+ 2-oxidoreductase (EC 1.1.1.94), encoded by k141_109332_3161_2190.
- H+ + NADPH + Glycerone-phosphate -> NADP + Glycerol-3-phosphate in the cytosol. sn-Glycerol-3-phosphate:NADP+ 2-oxidoreductase (EC 1.1.1.94), encoded by k141_109332_3161_2190.

alginate biosynthesis II (bacterial)
- H2O + 2 NAD + GDP-mannose <-> 3 H+ + 2 NADH + GDP-D-mannuronate in the cytosol. GDP-D-mannose:NAD+ 6-oxidoreductase (EC 1.1.1.132), encoded by k141_139720_13008_14300.

L-threonine degradation I
- Phosphate + Propionyl-CoA <-> CoA + Propionyl phosphate in the cytosol. propanoyl-CoA:phosphate propanoyltransferase (EC 2.3.1.222), encoded by k141_39809_825_1823.
- H+ + ATP + Isobutyrate <-> ADP + 2-Methylpropionyl phosphate in the cytosol. ATP:branched-chain-fatty-acid 1-phosphotransferase (EC 2.7.2.7, 2.7.2.1, 2.7.2.15, 2.7.2.14), encoded by k141_56204_293_1480.

pyrimidine nucleobases salvage I
- Uracil + PRPP -> PPi + H+ + UMP in the cytosol. UMP:diphosphate phospho-alpha-D-ribosyltransferase (EC 2.4.2.9), encoded by k141_82966_1532_921.

methylglyoxal degradation III
- NAD + Glycerol <-> H+ + NADH + D-Glyceraldehyde in the cytosol. Glycerol:NAD+ oxidoreductase (EC 1.1.1.1), encoded by k141_55619_2774_3931.
- NADP + Glycerol <-> H+ + NADPH + D-Glyceraldehyde in the cytosol. Glycerol:NADP+ oxidoreductase (EC 1.1.1.2), no gene assigned.

2'-deoxy-alpha-D-ribose 1-phosphate degradation
- Ribose 1-phosphate <-> ribose-5-phosphate in the cytosol. D-Ribose 1,5-phosphomutase (EC 5.4.2.2, 2.7.5.1), encoded by k141_33774_2379_3938.
- Ribose 1-phosphate <-> alpha-D-Ribose 5-phosphate in the cytosol. D-Ribose 1,5-phosphomutase (EC 5.4.2.2, 2.7.5.1), encoded by k141_33774_2379_3938.

4-oxopentanoate degradation
- ATP + CoA + Butyrate -> PPi + H+ + AMP + Butyryl-CoA in the cytosol. Butanoate:CoA ligase (AMP-forming) (EC 6.2.1.2, 6.2.1.3), encoded by k141_41275_1742_87.

N10-formyl-tetrahydrofolate biosynthesis
- NADP + 5-10-Methylenetetrahydrofolate <-> NADPH + 5-10-Methenyltetrahydrofolate in the cytosol. 5,10-methylenetetrahydrofolate:NADP+ oxidoreductase (EC 1.5.1.5), encoded by k141_56644_2778_3608.
- H2O + 5-10-Methenyltetrahydrofolate <-> H+ + 10-Formyltetrahydrofolate in the cytosol. 5,10-Methenyltetrahydrofolate 5-hydrolase(decyclizing) (EC 3.5.4.9), encoded by k141_56644_2778_3608.

reductive acetyl coenzyme A pathway I (homoacetogenic bacteria)
- NADP + 5-10-Methylenetetrahydrofolate <-> NADPH + 5-10-Methenyltetrahydrofolate in the cytosol. 5,10-methylenetetrahydrofolate:NADP+ oxidoreductase (EC 1.5.1.5), encoded by k141_56644_2778_3608.
- H2O + 5-10-Methenyltetrahydrofolate <-> H+ + 10-Formyltetrahydrofolate in the cytosol. 5,10-Methenyltetrahydrofolate 5-hydrolase(decyclizing) (EC 3.5.4.9), encoded by k141_56644_2778_3608.

formate assimilation into 5,10-methylenetetrahydrofolate
- NADP + 5-10-Methylenetetrahydrofolate <-> NADPH + 5-10-Methenyltetrahydrofolate in the cytosol. 5,10-methylenetetrahydrofolate:NADP+ oxidoreductase (EC 1.5.1.5), encoded by k141_56644_2778_3608.
- H2O + 5-10-Methenyltetrahydrofolate <-> H+ + 10-Formyltetrahydrofolate in the cytosol. 5,10-Methenyltetrahydrofolate 5-hydrolase(decyclizing) (EC 3.5.4.9), encoded by k141_56644_2778_3608.

folate transformations I
- NADP + 5-10-Methylenetetrahydrofolate <-> NADPH + 5-10-Methenyltetrahydrofolate in the cytosol. 5,10-methylenetetrahydrofolate:NADP+ oxidoreductase (EC 1.5.1.5), encoded by k141_56644_2778_3608.
- H2O + 5-10-Methenyltetrahydrofolate <-> H+ + 10-Formyltetrahydrofolate in the cytosol. 5,10-Methenyltetrahydrofolate 5-hydrolase(decyclizing) (EC 3.5.4.9), encoded by k141_56644_2778_3608.

formaldehyde oxidation VII (THF pathway)
- NADP + 5-10-Methylenetetrahydrofolate <-> NADPH + 5-10-Methenyltetrahydrofolate in the cytosol. 5,10-methylenetetrahydrofolate:NADP+ oxidoreductase (EC 1.5.1.5), encoded by k141_56644_2778_3608.
- H2O + 5-10-Methenyltetrahydrofolate <-> H+ + 10-Formyltetrahydrofolate in the cytosol. 5,10-Methenyltetrahydrofolate 5-hydrolase(decyclizing) (EC 3.5.4.9), encoded by k141_56644_2778_3608.

LWP-GS
- NADP + 5-10-Methylenetetrahydrofolate <-> NADPH + 5-10-Methenyltetrahydrofolate in the cytosol. 5,10-methylenetetrahydrofolate:NADP+ oxidoreductase (EC 1.5.1.5), encoded by k141_56644_2778_3608.
- H2O + 5-10-Methenyltetrahydrofolate <-> H+ + 10-Formyltetrahydrofolate in the cytosol. 5,10-Methenyltetrahydrofolate 5-hydrolase(decyclizing) (EC 3.5.4.9), encoded by k141_56644_2778_3608.

aldoxime degradation
- H2O + Nicotinamide -> NH3 + Niacin in the cytosol. Nicotinamide amidohydrolase (EC 3.5.1.19), encoded by k141_30617_4349_5599.

NAD salvage pathway I (PNC VI cycle)
- H2O + Nicotinamide -> NH3 + Niacin in the cytosol. Nicotinamide amidohydrolase (EC 3.5.1.19), encoded by k141_30617_4349_5599.

UDP-alpha-D-galacturonate biosynthesis I (from UDP-D-glucuronate)
- UDPglucuronate <-> UDPgalacturonate in the cytosol. UDPglucuronate 4-epimerase (EC 5.1.3.6), encoded by k141_139720_10144_11085.

aminopropanol phosphate biosynthesis II
- NAD + L-Threonine -> H+ + NADH + L-2-Amino-acetoacetate in the cytosol. L-Threonine:NAD+ oxidoreductase (EC 1.1.1.103), encoded by k141_55619_2789_3931.

L-threonine degradation II
- NAD + L-Threonine -> H+ + NADH + L-2-Amino-acetoacetate in the cytosol. L-Threonine:NAD+ oxidoreductase (EC 1.1.1.103), encoded by k141_55619_2789_3931.

UDP-beta-L-arabinose biosynthesis I (from UDP-alpha-D-xylose)
- UDP-L-arabinose <-> UDP-xylose in the cytosol. UDP-L-arabinose 4-epimerase (EC 5.1.3.5), encoded by k141_3147_3945_2956.

purine deoxyribonucleosides salvage
- H+ + ATP + dAMP <-> ADP + dADP in the cytosol. ATP:dAMP phosphotransferase (EC 2.7.4.3), encoded by k141_11517_1410_796.

myo-inositol degradation I
- DKHP <-> Glycerone-phosphate + 3-Oxopropanoate in the cytosol. 2-Deoxy-5-keto-D-gluconic acid 6-phosphate Dihydroxyacetone phosphate-lyase (EC 4.1.2.29), encoded by k141_264_338_1270.

tetrahydrofolate salvage from 5,10-methenyltetrahydrofolate
- H2O + 5-10-Methenyltetrahydrofolate <-> H+ + 10-Formyltetrahydrofolate in the cytosol. 5,10-Methenyltetrahydrofolate 5-hydrolase(decyclizing) (EC 3.5.4.9), encoded by k141_56644_2778_3608.

geranyl diphosphate biosynthesis
- Isopentenyldiphosphate + DMAPP <-> PPi + H+ + Geranyldiphosphate in the cytosol. Dimethylallyl-diphosphate:isopentenyl-diphosphate (EC 2.5.1.1), encoded by k141_21201_969_199.

trans, trans-farnesyl diphosphate biosynthesis
- Isopentenyldiphosphate + DMAPP <-> PPi + H+ + Geranyldiphosphate in the cytosol. Dimethylallyl-diphosphate:isopentenyl-diphosphate (EC 2.5.1.1), encoded by k141_21201_969_199.
- Isopentenyldiphosphate + Geranyldiphosphate -> PPi + H+ + Farnesyldiphosphate in the cytosol. Geranyl-diphosphate:isopentenyl-diphosphate geranyltrans-transferase (EC 2.5.1.10), encoded by k141_21201_1074_271.

mono-trans, poly-cis decaprenyl phosphate biosynthesis
- Isopentenyldiphosphate + DMAPP <-> PPi + H+ + Geranyldiphosphate in the cytosol. Dimethylallyl-diphosphate:isopentenyl-diphosphate (EC 2.5.1.1), encoded by k141_21201_969_199.

bisabolene biosynthesis (engineered)
- Isopentenyldiphosphate + DMAPP <-> PPi + H+ + Geranyldiphosphate in the cytosol. Dimethylallyl-diphosphate:isopentenyl-diphosphate (EC 2.5.1.1), encoded by k141_21201_969_199.
- Isopentenyldiphosphate + Geranyldiphosphate -> PPi + H+ + Farnesyldiphosphate in the cytosol. Geranyl-diphosphate:isopentenyl-diphosphate geranyltrans-transferase (EC 2.5.1.10), encoded by k141_21201_1074_271.

pyrimidine deoxyribonucleotides biosynthesis from CTP
- H2O + H+ + dCMP -> NH3 + dUMP in the cytosol. dCMP aminohydrolase (EC 3.5.4.12), encoded by k141_82170_339_836.
- H2O + H+ + CMP -> UMP + NH3 in the cytosol. dCMP deaminase (CMP) (EC 3.5.4.12), encoded by k141_82170_339_836.

beta-(1,4)-mannan degradation
- D-mannose-6-phosphate <-> D-Mannose1-phosphate in the cytosol. D-Mannose 6-phosphate 1,6-phosphomutase (EC 5.4.2.8, 2.7.5.7), encoded by k141_33774_2253_3947.

beta-1,4-D-mannosyl-N-acetyl-D-glucosamine degradation
- D-mannose-6-phosphate <-> D-Mannose1-phosphate in the cytosol. D-Mannose 6-phosphate 1,6-phosphomutase (EC 5.4.2.8, 2.7.5.7), encoded by k141_33774_2253_3947.

pyrimidine ribonucleosides degradation
- Phosphate + Uridine <-> Uracil + Ribose 1-phosphate in the cytosol. Uridine:phosphate alpha-D-ribosyltransferase (EC 2.4.2.2, 2.4.2.3), encoded by k141_73354_5873_4668.
- Ribose 1-phosphate + 5-FU <-> Phosphate + 5-Fluorouridine in the cytosol. 5-fluorouridine:phosphate alpha-D-ribosyltransferase (EC 2.4.2.2, 2.4.2.3), encoded by k141_73354_5873_4668.

geranylgeranyl diphosphate biosynthesis
- Isopentenyldiphosphate + Farnesyldiphosphate -> PPi + H+ + Geranylgeranyl diphosphate in the cytosol. trans,trans-Farnesyl-diphosphate:isopentenyl-diphosphate farnesyltranstransferase (EC 2.5.1.29), encoded by k141_21201_969_199.

chitin derivatives degradation
- N-Acetyl-D-glucosamine 6-phosphate <-> N-Acetyl-D-glucosamine1-phosphate in the cytosol. N-Acetyl-D-glucosamine 1-phosphate 1,6-phosphomutase (EC 5.4.2.3, 2.7.5.2), encoded by k141_111686_4_1149.

glycerol degradation III
- H+ + NADH + Propanal <-> NAD + Optal in the cytosol. Propane-1,3-diol:NAD+ 1-oxidoreductase (EC 1.1.1.202), encoded by k141_55619_2774_3931.
- NAD + 1,3-Propanediol <-> H+ + NADH + 3-Hydroxypropanal in the cytosol. propane-1,3-diol:NAD+ 1-oxidoreductase (EC 1.1.1.202), encoded by k141_55619_2774_3931.

m-cresol degradation
- NAD + 2-phenylethanol <-> H+ + NADH + alpha-Tolualdehyde in the cytosol. Phenylethylalcohol:NAD+ oxidoreductase (EC 1.1.1.1), encoded by k141_55619_2774_3931.
- NAD + Tyrosol <-> H+ + NADH + 4-Hydroxyphenylacetaldehyde in the cytosol. 4-Hydroxyphenylethanol:NAD+ oxidoreductase (EC 1.1.1.1), encoded by k141_55619_2774_3931.

1,3-dimethylbenzene degradation to 3-methylbenzoate
- NAD + 2-phenylethanol <-> H+ + NADH + alpha-Tolualdehyde in the cytosol. Phenylethylalcohol:NAD+ oxidoreductase (EC 1.1.1.1), encoded by k141_55619_2774_3931.
- NAD + Tyrosol <-> H+ + NADH + 4-Hydroxyphenylacetaldehyde in the cytosol. 4-Hydroxyphenylethanol:NAD+ oxidoreductase (EC 1.1.1.1), encoded by k141_55619_2774_3931.

1,4-dimethylbenzene degradation to 4-methylbenzoate
- NAD + 2-phenylethanol <-> H+ + NADH + alpha-Tolualdehyde in the cytosol. Phenylethylalcohol:NAD+ oxidoreductase (EC 1.1.1.1), encoded by k141_55619_2774_3931.
- NAD + Tyrosol <-> H+ + NADH + 4-Hydroxyphenylacetaldehyde in the cytosol. 4-Hydroxyphenylethanol:NAD+ oxidoreductase (EC 1.1.1.1), encoded by k141_55619_2774_3931.

3-chlorotoluene degradation II
- NAD + 2-phenylethanol <-> H+ + NADH + alpha-Tolualdehyde in the cytosol. Phenylethylalcohol:NAD+ oxidoreductase (EC 1.1.1.1), encoded by k141_55619_2774_3931.
- NAD + Tyrosol <-> H+ + NADH + 4-Hydroxyphenylacetaldehyde in the cytosol. 4-Hydroxyphenylethanol:NAD+ oxidoreductase (EC 1.1.1.1), encoded by k141_55619_2774_3931.

2,5-xylenol and 3,5-xylenol degradation
- NAD + 2-phenylethanol <-> H+ + NADH + alpha-Tolualdehyde in the cytosol. Phenylethylalcohol:NAD+ oxidoreductase (EC 1.1.1.1), encoded by k141_55619_2774_3931.
- NAD + Tyrosol <-> H+ + NADH + 4-Hydroxyphenylacetaldehyde in the cytosol. 4-Hydroxyphenylethanol:NAD+ oxidoreductase (EC 1.1.1.1), encoded by k141_55619_2774_3931.

toluene degradation to benzoate
- NAD + 2-phenylethanol <-> H+ + NADH + alpha-Tolualdehyde in the cytosol. Phenylethylalcohol:NAD+ oxidoreductase (EC 1.1.1.1), encoded by k141_55619_2774_3931.
- NAD + Tyrosol <-> H+ + NADH + 4-Hydroxyphenylacetaldehyde in the cytosol. 4-Hydroxyphenylethanol:NAD+ oxidoreductase (EC 1.1.1.1), encoded by k141_55619_2774_3931.

dTDP-3-acetamido-3,6-dideoxy-alpha-D-glucose biosynthesis
- L-Glutamate + dTDP-3-oxo-6-deoxy-D-glucose <-> 2-Oxoglutarate + dTDP-3-amino-3,6-dideoxy-D-glucose in the cytosol. dTDP-3-amino-3,6-dideoxy-alpha-D-glucopyranose:2-oxoglutarate aminotransferase (EC 2.6.1.89), encoded by k141_112088_13583_14659.

dTDP-alpha-D-mycaminose biosynthesis
- L-Glutamate + dTDP-3-oxo-6-deoxy-D-glucose <-> 2-Oxoglutarate + dTDP-3-amino-3,6-dideoxy-D-glucose in the cytosol. dTDP-3-amino-3,6-dideoxy-alpha-D-glucopyranose:2-oxoglutarate aminotransferase (EC 2.6.1.89), encoded by k141_112088_13583_14659.

molybdenum cofactor biosynthesis
- H2O [cytosol] + ATP [cytosol] + Mn2+ [extracellular space] -> Phosphate [cytosol] + H+ [cytosol] + ADP [cytosol] + Mn2+ [cytosol]. ABC-type manganese permease complex (EC 3.6.3.35, 3.A.1.15.-, 7.2.2.c), encoded by k141_29281_4773_2248.

arsenate detoxification III (mycothiol)
- H2O [cytosol] + ATP [cytosol] + fe3 [extracellular space] -> Phosphate [cytosol] + H+ [cytosol] + ADP [cytosol] + fe3 [cytosol]. ATP phosphohydrolase (ferric-ion-transporting) (EC 3.6.3.30, 7.2.2.e), encoded by k141_63181_706_1842 or k141_73354_2866_497.

arsenate detoxification II
- H2O [cytosol] + ATP [cytosol] + fe3 [extracellular space] -> Phosphate [cytosol] + H+ [cytosol] + ADP [cytosol] + fe3 [cytosol]. ATP phosphohydrolase (ferric-ion-transporting) (EC 3.6.3.30, 7.2.2.e), encoded by k141_63181_706_1842 or k141_73354_2866_497.

roxarsone degradation I
- H2O [cytosol] + ATP [cytosol] + fe3 [extracellular space] -> Phosphate [cytosol] + H+ [cytosol] + ADP [cytosol] + fe3 [cytosol]. ATP phosphohydrolase (ferric-ion-transporting) (EC 3.6.3.30, 7.2.2.e), encoded by k141_63181_706_1842 or k141_73354_2866_497.

arsenate detoxification I
- H2O [cytosol] + ATP [cytosol] + fe3 [extracellular space] -> Phosphate [cytosol] + H+ [cytosol] + ADP [cytosol] + fe3 [cytosol]. ATP phosphohydrolase (ferric-ion-transporting) (EC 3.6.3.30, 7.2.2.e), encoded by k141_63181_706_1842 or k141_73354_2866_497.

candicidin biosynthesis
- Acetyl-CoA + carboxybiotin -> Malonyl-CoA + BIOT in the cytosol. Acetyl-CoA carbon-dioxide ligase (EC 2.1.3.15), no gene assigned.
- Acetyl-CoA + Carboxybiotin-carboxyl-carrier protein -> Malonyl-CoA + Holo-[carboxylase] in the cytosol. Acetyl-CoA:carbon-dioxide ligase (ADP-forming) (EC 2.1.3.15), no gene assigned.

mycobactin biosynthesis
- Malonyl-CoA + ACP -> CoA + Malonyl-acyl-carrierprotein- in the cytosol. Malonyl-CoA:[acyl-carrier-protein] S-malonyltransferase (EC 2.3.1.39), encoded by k141_109239_6736_7593.

mupirocin biosynthesis
- Malonyl-CoA + ACP -> CoA + Malonyl-acyl-carrierprotein- in the cytosol. Malonyl-CoA:[acyl-carrier-protein] S-malonyltransferase (EC 2.3.1.39), encoded by k141_109239_6736_7593.

bryostatin biosynthesis
- Malonyl-CoA + ACP -> CoA + Malonyl-acyl-carrierprotein- in the cytosol. Malonyl-CoA:[acyl-carrier-protein] S-malonyltransferase (EC 2.3.1.39), encoded by k141_109239_6736_7593.

pederin biosynthesis
- Malonyl-CoA + ACP -> CoA + Malonyl-acyl-carrierprotein- in the cytosol. Malonyl-CoA:[acyl-carrier-protein] S-malonyltransferase (EC 2.3.1.39), encoded by k141_109239_6736_7593.

PWY-8438
- Malonyl-CoA + ACP -> CoA + Malonyl-acyl-carrierprotein- in the cytosol. Malonyl-CoA:[acyl-carrier-protein] S-malonyltransferase (EC 2.3.1.39), encoded by k141_109239_6736_7593.

L-asparagine biosynthesis III (tRNA-dependent)
- ATP + L-Aspartate + tRNA(Asn) -> PPi + H+ + AMP + Asp-tRNA(Asn) in the cytosol. L-Aspartate:tRNAAsn ligase (AMP-forming) (EC 6.1.1.23), encoded by k141_104613_2233_3966.
- ATP + L-Aspartate + tRNA(Asp) <-> PPi + H+ + AMP + L-Aspartyl-tRNA(Asp) in the cytosol. L-Aspartate:tRNA(Asp) ligase (AMP-forming) (EC 6.1.1.23), encoded by k141_104613_2233_3966.

acyl-[acyl-carrier protein] thioesterase pathway
- H2O + Dodecanoyl-ACP -> H+ + ACP + ddca in the cytosol. Dodecanoyl-[acyl-carrier-protein] hydrolase (EC 3.1.2.21), encoded by k141_73354_2866_497.

palmitoleate biosynthesis II (plants and bacteria)
- H2O + Dodecanoyl-ACP -> H+ + ACP + ddca in the cytosol. Dodecanoyl-[acyl-carrier-protein] hydrolase (EC 3.1.2.21), encoded by k141_73354_2866_497.

bacterial bioluminescence
- H2O + Dodecanoyl-ACP -> H+ + ACP + ddca in the cytosol. Dodecanoyl-[acyl-carrier-protein] hydrolase (EC 3.1.2.21), encoded by k141_73354_2866_497.

mycobacterial sulfolipid biosynthesis
- H2O + Dodecanoyl-ACP -> H+ + ACP + ddca in the cytosol. Dodecanoyl-[acyl-carrier-protein] hydrolase (EC 3.1.2.21), encoded by k141_73354_2866_497.

pyrimidine deoxyribonucleotide phosphorylation
- ATP + Deoxynucleoside phosphate <-> ADP + Deoxynucleoside diphosphate in the cytosol. ATP:deoxynucleoside-phosphate phosphotransferase (EC 2.7.4.25, 2.7.4.14, 2.7.4.13), encoded by k141_107822_2790_2173.

L-alanine biosynthesis III
- L-Cysteine + a [ThiI sulfur-carrier protein]-L-cysteine -> L-Alanine + a ThiI persulfide in the cytosol. RXN-9787 (EC 2.8.1.7), encoded by k141_55528_1088_2404.
- a ThiI persulfide + Adenylated-ThiS-Proteins + 2 Reducedferredoxin -> AMP + a [ThiI sulfur-carrier protein]-L-cysteine + C-terminal Gly-NH-CH(2)-C(O)SH residue + 2 Oxidizedferredoxin in the cytosol. RXN-9788 (EC 2.8.1.7), encoded by k141_55528_1088_2404.

molybdopterin biosynthesis
- L-Cysteine + a [ThiI sulfur-carrier protein]-L-cysteine -> L-Alanine + a ThiI persulfide in the cytosol. RXN-9787 (EC 2.8.1.7), encoded by k141_55528_1088_2404.
- a ThiI persulfide + Adenylated-ThiS-Proteins + 2 Reducedferredoxin -> AMP + a [ThiI sulfur-carrier protein]-L-cysteine + C-terminal Gly-NH-CH(2)-C(O)SH residue + 2 Oxidizedferredoxin in the cytosol. RXN-9788 (EC 2.8.1.7), encoded by k141_55528_1088_2404.

thiazole component of thiamine diphosphate biosynthesis II
- L-Cysteine + a [ThiI sulfur-carrier protein]-L-cysteine -> L-Alanine + a ThiI persulfide in the cytosol. RXN-9787 (EC 2.8.1.7), encoded by k141_55528_1088_2404.
- a ThiI persulfide + Adenylated-ThiS-Proteins + 2 Reducedferredoxin -> AMP + a [ThiI sulfur-carrier protein]-L-cysteine + C-terminal Gly-NH-CH(2)-C(O)SH residue + 2 Oxidizedferredoxin in the cytosol. RXN-9788 (EC 2.8.1.7), encoded by k141_55528_1088_2404.

thiazole component of thiamine diphosphate biosynthesis I
- L-Cysteine + a [ThiI sulfur-carrier protein]-L-cysteine -> L-Alanine + a ThiI persulfide in the cytosol. RXN-9787 (EC 2.8.1.7), encoded by k141_55528_1088_2404.
- a ThiI persulfide + Adenylated-ThiS-Proteins + 2 Reducedferredoxin -> AMP + a [ThiI sulfur-carrier protein]-L-cysteine + C-terminal Gly-NH-CH(2)-C(O)SH residue + 2 Oxidizedferredoxin in the cytosol. RXN-9788 (EC 2.8.1.7), encoded by k141_55528_1088_2404.

[2Fe-2S] iron-sulfur cluster biosynthesis
- L-Cysteine + a [ThiI sulfur-carrier protein]-L-cysteine -> L-Alanine + a ThiI persulfide in the cytosol. RXN-9787 (EC 2.8.1.7), encoded by k141_55528_1088_2404.
- a ThiI persulfide + Adenylated-ThiS-Proteins + 2 Reducedferredoxin -> AMP + a [ThiI sulfur-carrier protein]-L-cysteine + C-terminal Gly-NH-CH(2)-C(O)SH residue + 2 Oxidizedferredoxin in the cytosol. RXN-9788 (EC 2.8.1.7), encoded by k141_55528_1088_2404.

tRNA-uridine 2-thiolation and selenation (bacteria)
- L-Cysteine + a [ThiI sulfur-carrier protein]-L-cysteine -> L-Alanine + a ThiI persulfide in the cytosol. RXN-9787 (EC 2.8.1.7), encoded by k141_55528_1088_2404.
- a ThiI persulfide + Adenylated-ThiS-Proteins + 2 Reducedferredoxin -> AMP + a [ThiI sulfur-carrier protein]-L-cysteine + C-terminal Gly-NH-CH(2)-C(O)SH residue + 2 Oxidizedferredoxin in the cytosol. RXN-9788 (EC 2.8.1.7), encoded by k141_55528_1088_2404.

bis(guanylyl molybdopterin) cofactor sulfurylation
- L-Cysteine + a [ThiI sulfur-carrier protein]-L-cysteine -> L-Alanine + a ThiI persulfide in the cytosol. RXN-9787 (EC 2.8.1.7), encoded by k141_55528_1088_2404.
- a ThiI persulfide + Adenylated-ThiS-Proteins + 2 Reducedferredoxin -> AMP + a [ThiI sulfur-carrier protein]-L-cysteine + C-terminal Gly-NH-CH(2)-C(O)SH residue + 2 Oxidizedferredoxin in the cytosol. RXN-9788 (EC 2.8.1.7), encoded by k141_55528_1088_2404.

cytidylyl molybdenum cofactor sulfurylation
- L-Cysteine + a [ThiI sulfur-carrier protein]-L-cysteine -> L-Alanine + a ThiI persulfide in the cytosol. RXN-9787 (EC 2.8.1.7), encoded by k141_55528_1088_2404.
- a ThiI persulfide + Adenylated-ThiS-Proteins + 2 Reducedferredoxin -> AMP + a [ThiI sulfur-carrier protein]-L-cysteine + C-terminal Gly-NH-CH(2)-C(O)SH residue + 2 Oxidizedferredoxin in the cytosol. RXN-9788 (EC 2.8.1.7), encoded by k141_55528_1088_2404.

THIAZOLE-SYN-GS1
- L-Cysteine + a [ThiI sulfur-carrier protein]-L-cysteine -> L-Alanine + a ThiI persulfide in the cytosol. RXN-9787 (EC 2.8.1.7), encoded by k141_55528_1088_2404.
- a ThiI persulfide + Adenylated-ThiS-Proteins + 2 Reducedferredoxin -> AMP + a [ThiI sulfur-carrier protein]-L-cysteine + C-terminal Gly-NH-CH(2)-C(O)SH residue + 2 Oxidizedferredoxin in the cytosol. RXN-9788 (EC 2.8.1.7), encoded by k141_55528_1088_2404.